superpathway of adenosylcobalamin salvage from cobinamide II in Escherichia albertii
Subsystem of Escherichia_albertii_Metacyc (JunGeng/Microbiota-D3), a genome-scale metabolic model of Escherichia albertii. It holds 4 reactions and 4 genes.

1. nicotinate D-ribonucleotide:5,6-dimethylbenzimidazole phospho-D-ribosyltransferase;nicotinate-nucleotide--dimethylbenzimidazole phosphoribosyltransferase (DMBPPRIBOSYLTRANS-RXN), EC 2.4.2.21
   5,6-dimethylbenzimidazole + beta-nicotinate D-ribonucleotide -> alpha-ribazole 5'-phosphate + nicotinate + H+  (system)
   Genes: WP_113622718.1

2. adenosyl-cobalamin-5'-phosphate synthase;adenosylcobinamide-GDP:alpha-ribazole-5-phosphate ribazoletransferase;cobalamin 5'-phosphate synthase;adenosylcobalamin synthase (COBALAMIN5PSYN-RXN), EC 2.7.8.26
   adenosylcobinamide-GDP + alpha-ribazole 5'-phosphate -> adenosylcobalamin 5'-phosphate + GMP + H+  (system)
   Genes: WP_025238818.1

3. adenosylcobalamine-5'-phosphate phosphatase;alpha-ribazole-5'-phosphate phosphatase;adenosylcobalamin 5'-phosphate phosphatase (RXN-8770), EC 3.1.3.73
   adenosylcobalamin 5'-phosphate + H2O -> adenosylcobalamin + phosphate  (system)
   Genes: WP_054411485.1
   Evidence: PMID 12195810

4. adenosylcobinamide-phosphate guanylyltransferase;GTP:adenosylcobinamide-phosphate guanylyltransferase;cobinamide phosphate guanylyltransferase (COBINPGUANYLYLTRANS-RXN), EC 2.7.7.62
   adenosyl-cobinamide phosphate + GTP + H+ -> adenosylcobinamide-GDP + diphosphate  (system)
   Genes: cobU [WP_000604783.1]

Genes: WP_113622718.1, cobU, WP_025238818.1, WP_054411485.1